Path2Models BMID000000140296: Styrene degradation
Organism: Paludibacter propionicigenes (strain DSM 17365 / JCM 13257 / WB4)
1 reaction and 1 gene.
The model assigns no subsystems; reactions are grouped by the KEGG pathway of their KEGG reaction, so a group may be only a fragment of its pathway. Arrows are two-way because the pipeline did not curate directions.

- H2O + 4-fumarylacetoacetate(2-) ⇌ H(+) + acetoacetate + fumarate(2-) in the intracellular. 4-fumarylacetoacetate fumarylhydrolase (EC 3.7.1.2), encoded by MetaCyc_GHIQ_1345_MONOMER.